One subsystem of 1234380.3 (emmamglass/PATHGENN), a genome-scale metabolic model of Cutibacterium acnes C1: 66 reactions and 55 genes.
The model file names no subsystems; reactions are grouped by the subsystem or pathway that their identifiers have in BiGG, VMH, KEGG or MetaCyc, so a group may be only a fragment of its pathway.
The model names genes by KEGG entries, such as pak:HMPREF0675_3888. These are probably homologs, not this organism's own genes.

1. ATP:UDP phosphotransferase, EC 2.7.4.6
   UDP + ATP <-> ADP + UTP  (cytosol)
   Genes: pak:HMPREF0675_3888

2. CTP synthase, EC 6.3.4.2
   H2O + ATP + L-Glutamine + UTP -> ADP + Phosphate + L-Glutamate + CTP + 2 H+  (cytosol)
   Genes: hhm:BN341_18130 or pacc:PAC1_07300

3. ATP:CDP phosphotransferase, EC 2.7.4.6
   CDP + ATP <-> CTP + ADP  (cytosol)
   Genes: pak:HMPREF0675_3888

4. Utp:Ammonia Ligase (Adp-Forming), EC 6.3.4.2
   ATP + NH3 + UTP -> ADP + Phosphate + CTP + 2 H+  (cytosol)
   Genes: hhm:BN341_18130 or pacc:PAC1_07300

5. UTP:cytidine 5'-phosphotransferase, EC 2.7.1.48
   UTP + Cytidine <-> UDP + CMP + H+  (cytosol)
   Genes: brx:BH708_06830 or pacc:PAC1_08875

6. UTP:uridine 5'-phosphotransferase, EC 2.7.1.48
   UTP + Uridine <-> UDP + H+ + UMP  (cytosol)
   Genes: brx:BH708_06830 or pacc:PAC1_08875

7. Rxnqt-4150, EC 3.1.3.5
   H2O + UMP -> Uridine + Phosphate  (cytosol)
   Genes: bcv:Bcav_0364 or pac:PPA2097 or bln:Blon_2163 or orm:HTY61_18995 or pacc:PAC1_10615

8. ITP:uridine 5'-phosphotransferase, EC 2.7.1.48
   ITP + Uridine <-> H+ + IDP + UMP  (cytosol)
   Genes: brx:BH708_06830 or pacc:PAC1_08875

9. ITP:cytidine 5'-phosphotransferase, EC 2.7.1.48
   ITP + Cytidine <-> CMP + H+ + IDP  (cytosol)
   Genes: brx:BH708_06830 or pacc:PAC1_08875

10. dUTP:uridine 5'-phosphotransferase, EC 2.7.1.48
   Uridine + dUTP <-> H+ + UMP + dUDP  (cytosol)
   Genes: brx:BH708_06830 or pacc:PAC1_08875

11. dGTP:uridine 5'-phosphotransferase, EC 2.7.1.48
   dGTP + Uridine <-> H+ + UMP + dGDP  (cytosol)
   Genes: brx:BH708_06830 or pacc:PAC1_08875

12. GTP:uridine 5'-phosphotransferase, EC 2.7.1.48
   GTP + Uridine <-> GDP + H+ + UMP  (cytosol)
   Genes: brx:BH708_06830 or pacc:PAC1_08875

13. dCTP:uridine 5'-phosphotransferase, EC 2.7.1.48
   Uridine + dCTP <-> H+ + UMP + dCDP  (cytosol)
   Genes: brx:BH708_06830 or pacc:PAC1_08875

14. dTTP:uridine 5'-phosphotransferase, EC 2.7.1.48
   Uridine + TTP <-> H+ + UMP + dTDP  (cytosol)
   Genes: brx:BH708_06830 or pacc:PAC1_08875

15. ATP:uridine 5'-phosphotransferase, EC 2.7.1.48
   ATP + Uridine <-> ADP + H+ + UMP  (cytosol)
   Genes: brx:BH708_06830 or pacc:PAC1_08875

16. dATP:uridine 5'-phosphotransferase, EC 2.7.1.48
   dATP + Uridine <-> H+ + UMP + dADP  (cytosol)
   Genes: brx:BH708_06830 or pacc:PAC1_08875

17. Ump Kinase, EC 2.7.4.14, 2.7.4.22, 2.7.4.4
   ATP + H+ + UMP <-> ADP + UDP  (cytosol)
   Genes: pac:PPA1209 or pac:PPA1519

18. dATP:cytidine 5'-phosphotransferase, EC 2.7.1.48
   dATP + Cytidine <-> CMP + H+ + dADP  (cytosol)
   Genes: brx:BH708_06830 or pacc:PAC1_08875

19. Dtdp Phosphotransferase, EC 2.7.4.6
   dTDP + ATP <-> TTP + ADP  (cytosol)
   Genes: pak:HMPREF0675_3888

20. dTTP:cytidine 5'-phosphotransferase, EC 2.7.1.48
   TTP + Cytidine <-> CMP + H+ + dTDP  (cytosol)
   Genes: brx:BH708_06830 or pacc:PAC1_08875

21. Thymidylate Kinase, EC 2.7.4.12, 2.7.4.13, 2.7.4.9
   dTMP + ATP + H+ <-> ADP + dTDP  (cytosol)
   Genes: erz:ER308_07000 or pak:HMPREF0675_3289 or fsy:FsymDg_4341

22. Dcdp Phosphotransferase, EC 2.7.4.6
   dCDP + ATP <-> dCTP + ADP  (cytosol)
   Genes: pak:HMPREF0675_3888

23. dCTP:cytidine 5'-phosphotransferase, EC 2.7.1.48
   dCTP + Cytidine <-> CMP + H+ + dCDP  (cytosol)
   Genes: brx:BH708_06830 or pacc:PAC1_08875

24. 2'-Deoxycytidine diphosphate:oxidized-thioredoxin 2'-oxidoreductase, EC 1.17.4.1
   CDP + trdrd <-> H2O + dCDP + trdox  (cytosol)
   Genes: pac:PPA2122 or pacc:PAC1_05385 or pacc:PAC1_10775 or nbv:T478_1341

25. Cytidylate Kinase, EC 2.7.4.14, 2.7.4.25
   ATP + H+ + dCMP <-> ADP + dCDP  (cytosol)
   Genes: pac:PPA1209

26. 2'-Deoxyuridine 5'-diphosphate:oxidized-thioredoxin, EC 1.17.4.1
   UDP + trdrd <-> H2O + dUDP + trdox  (cytosol)
   Genes: pac:PPA2122 or pacc:PAC1_05385 or pacc:PAC1_10775 or nbv:T478_1341

27. Dudp Phosphotransferase, EC 2.7.4.6
   dUDP + ATP <-> ADP + dUTP  (cytosol)
   Genes: pak:HMPREF0675_3888

28. Dutp Pyrophosphatase, EC 3.6.1.19, 3.6.1.23
   H2O + dUTP -> PPi + 2 H+ + dUMP  (cytosol)
   Genes: pak:HMPREF0675_4114 or pac:PPA0543 or cst:CLOST_0588 or pak:HMPREF0675_4723

29. ATP:dUMP phosphotransferase, EC 2.7.4.4, 2.7.4.9
   ATP + H+ + dUMP <-> ADP + dUDP  (cytosol)
   Genes: erz:ER308_07000 or pak:HMPREF0675_3289 or fsy:FsymDg_4341

30. dUTP:cytidine 5'-phosphotransferase, EC 2.7.1.48
   dUTP + Cytidine <-> CMP + H+ + dUDP  (cytosol)
   Genes: brx:BH708_06830 or pacc:PAC1_08875

31. 5'-Nucleotidase (Dump), EC 3.1.3.5
   H2O + dUMP -> Phosphate + Deoxyuridine  (cytosol)
   Genes: bcv:Bcav_0364 or pac:PPA2097 or bln:Blon_2163 or orm:HTY61_18995 or pacc:PAC1_10615

32. deoxyuridine:orthophosphate 2-deoxy-D-ribosyltransferase, EC 2.4.2.1, 2.4.2.23, 2.4.2.3
   Deoxyuridine + Phosphate <-> Uracil + deoxyribose-1-phosphate  (cytosol)
   Genes: pac:PPA1367 or pak:HMPREF0675_4775

33. UMP diphosphorylase, EC 2.4.2.9
   Uracil + PRPP -> PPi + H+ + UMP  (cytosol)
   Genes: pac:PPA2184 or pak:HMPREF0675_4055

34. Thymidine:Phosphate Deoxy-Alpha-D-Ribosyltransferase, EC 2.4.2.2, 2.4.2.4
   Thymidine + Phosphate <-> deoxyribose-1-phosphate + Thymine  (cytosol)
   Genes: pac:PPA1367

35. 5-Methylcytosine aminohydrolase, EC 3.5.4.1
   5-Methylcytosine + H2O + H+ <-> Thymine + NH3  (cytosol)
   Genes: sfa:Sfla_2548

36. ATP:deoxyuridine 5'-phosphotransferase, EC 2.7.1.21
   ATP + Deoxyuridine <-> ADP + H+ + dUMP  (cytosol)
   Genes: pac:PPA1049

37. Dcmp Aminohydrolase, EC 3.5.4.12
   H2O + H+ + dCMP <-> NH3 + dUMP  (cytosol)
   Genes: pak:HMPREF0675_5010

38. 5,10-Methylenetetrahydrofolate:dUMP C-methyltransferase, EC 2.1.1.45
   5-10-Methylenetetrahydrofolate + dUMP -> Dihydrofolate + dTMP  (cytosol)
   Genes: pacc:PAC1_08600

39. 5'-nucleotidase (dTMP), EC 3.1.3.35, 3.1.3.5
   H2O + dTMP -> Phosphate + Thymidine  (cytosol)
   Genes: bcv:Bcav_0364 or pac:PPA2097 or bln:Blon_2163 or orm:HTY61_18995 or pacc:PAC1_10615

40. ATP:thymidine 5'-phosphotransferase, EC 2.7.1.21
   Thymidine + ATP <-> dTMP + ADP + H+  (cytosol)
   Genes: pac:PPA1049

41. Deoxycytidine aminohydrolase, EC 3.5.4.14, 3.5.4.5
   H2O + H+ + Deoxycytidine <-> NH3 + Deoxyuridine  (cytosol)
   Genes: dau:Daud_2046 or pak:HMPREF0675_4783

42. Thioredoxin Reductase (Nadph), EC 1.6.4.5, 1.8.1.9
   NADPH + H+ + trdox <-> NADP + trdrd  (cytosol)
   Genes: tac:Ta0984 or mjl:Mjls_5689 or pac:PPA2309 or tfa:BW733_11380 or sync:CB0101_05815

43. dGTP:cytidine 5'-phosphotransferase, EC 2.7.1.48
   dGTP + Cytidine <-> CMP + H+ + dGDP  (cytosol)
   Genes: brx:BH708_06830 or pacc:PAC1_08875

44. Cytidine Deaminase, EC 3.5.4.5
   H2O + H+ + Cytidine <-> NH3 + Uridine  (cytosol)
   Genes: dau:Daud_2046 or pak:HMPREF0675_4783

45. Atp:2'-Deoxy-5-Hydroxymethylcytidine-5'-Diphosphate Phosphotransferase, EC 2.7.4.6
   2'-Deoxy-5-hydroxymethylcytidine-5'-diphosphate + ATP <-> 2'-Deoxy-5-hydroxymethylcytidine-5'-triphosphate + ADP  (cytosol)
   Genes: pak:HMPREF0675_3888

46. ODCase, EC 4.1.1.23
   Orotidylic acid + H+ -> CO2 + UMP  (cytosol)
   Genes: pak:HMPREF0675_4062

47. OPRT, EC 2.4.2.10
   PPi + H+ + Orotidylic acid <-> PRPP + Orotate  (cytosol)
   Genes: pak:HMPREF0675_4063

48. (S)-Dihydroorotate:Nad+ Oxidoreductase, EC 1.3.1.14, 1.3.3.2
   NAD + S-Dihydroorotate <-> NADH + H+ + Orotate  (cytosol)
   Genes: pak:HMPREF0675_4061 or dpi:BN4_10892

49. 5'-Nucleotidase (Dcmp), EC 3.1.3.-, 3.1.3.5
   dCMP + H2O -> Deoxycytidine + Phosphate  (cytosol)
   Genes: bcv:Bcav_0364 or pac:PPA2097 or bln:Blon_2163 or orm:HTY61_18995 or pacc:PAC1_10615

50. Cytidine-5'-Monophosphate Phosphohydrolase, EC 3.1.3.5, 3.1.3.91
   CMP + H2O -> Cytidine + Phosphate  (cytosol)
   Genes: bcv:Bcav_0364 or pac:PPA2097 or bln:Blon_2163 or orm:HTY61_18995 or pacc:PAC1_10615

51. ATP:cytidine 5'-phosphotransferase, EC 2.7.1.-, 2.7.1.213, 2.7.1.48
   ATP + Cytidine <-> ADP + CMP + H+  (cytosol)
   Genes: brx:BH708_06830 or pacc:PAC1_08875

52. GTP:cytidine 5'-phosphotransferase, EC 2.7.1.-, 2.7.1.48
   GTP + Cytidine <-> GDP + CMP + H+  (cytosol)
   Genes: brx:BH708_06830 or pacc:PAC1_08875

53. 3-Hydroxypropionate:Nadp+ Oxidoreductase, EC 1.1.1.-, 1.1.1.298
   Hydracrylic acid + NADP <-> 3-Oxopropanoate + NADPH + H+  (cytosol)
   Genes: gba:J421_2815 or rgi:RGI145_12610

54. CARBPSYN-RXN, EC 6.3.5.5
   H2O + 2 ATP + L-Glutamine + H2CO3 -> Carbamoylphosphate + 2 ADP + Phosphate + L-Glutamate + 2 H+  (cytosol)
   Genes: pacc:PAC1_05255 or haxi:HAALTHF_04080n or pacc:PAC1_05250

55. ASPCARBTRANS-RXN, EC 2.1.3.2
   L-Aspartate + Carbamoylphosphate -> Phosphate + H+ + N-Carbamoyl-L-aspartate  (cytosol)
   Genes: pak:HMPREF0675_4056

56. Dihydroorotase, EC 3.5.2.3
   N-Carbamoyl-L-aspartate + H+ <-> S-Dihydroorotate + H2O  (cytosol)
   Genes: pphr:APZ00_20045 or paw:PAZ_c10400

57. Dihydroorotate Dehydrogenase (Ambiguous), EC 1.3.3.1, 1.3.98.1
   O2 + S-Dihydroorotate -> H2O2 + Orotate  (cytosol)
   Genes: pak:HMPREF0675_3201

58. Cytosine aminohydrolase, EC 3.5.4.1
   Cytosine + H2O + H+ -> NH3 + Uracil  (cytosol)
   Genes: sfa:Sfla_2548

59. 2',3'-Cyclic UMP 3'-nucleotidohydrolase, EC 3.1.4.16
   2',3'-Cyclic UMP + H2O <-> 3'-UMP + H+  (cytosol)
   Genes: dge:Dgeo_0627 or pacc:PAC1_09565

60. 3'-nucleotidase (3'-UMP), EC 3.1.3.6
   H2O + 3'-UMP -> Phosphate + Uridine  (cytosol)
   Genes: dge:Dgeo_0627 or pacc:PAC1_09565

61. 2',3'-Cyclic CMP 3'-nucleotidohydrolase, EC 3.1.4.16
   2',3'-Cyclic CMP + H2O <-> 3'-CMP + H+  (cytosol)
   Genes: dge:Dgeo_0627 or pacc:PAC1_09565

62. 3'-nucleotidase (3'-cMP), EC 3.1.3.6
   H2O + 3'-CMP -> Phosphate + Cytidine  (cytosol)
   Genes: dge:Dgeo_0627 or pacc:PAC1_09565

63. Cytidylate Kinase, EC 2.7.4.14, 2.7.4.25
   ATP + CMP + H+ <-> ADP + CDP  (cytosol)
   Genes: pac:PPA1209

64. Beta-ureidopropionase, EC 3.5.1.6
   3-Ureidopropanoate + H2O + 2 H+ -> CO2 + NH3 + beta-Alanine  (cytosol)
   Genes: pak:HMPREF0675_5230

65. 3-Ureidoisobutyrate amidohydrolase, EC 3.5.1.6
   3-Ureidoisobutyrate + H2O + 2 H+ -> L-3-Amino-isobutyrate + CO2 + NH3  (cytosol)
   Genes: pak:HMPREF0675_5230

66. P1,P4-Bis(5'-Uridyl)-Tetraphosphate Uridylohydrolase, EC 3.6.1.17
   UppppU + H2O -> UTP + H+ + UMP  (cytosol)
   Genes: tth:TT_C1859

Subsystem: Pyrimidine metabolism